One subsystem of 483.52 (emmamglass/PATHGENN), a genome-scale metabolic model of Neisseria cinerea: 23 reactions and 21 genes.
The model file names no subsystems; reactions are grouped by the subsystem or pathway that their identifiers have in BiGG, VMH, KEGG or MetaCyc, so a group may be only a fragment of its pathway.
The model names genes by KEGG entries, such as ncz:NCTC10294_01297. These are probably homologs, not this organism's own genes.

1. L-Serine hydro-lyase (deaminating), EC 4.3.1.17
   L-Serine <-> Dehydroalanine + H2O  (cytosol)
   Genes: ncz:NCTC10294_01297

2. 3-Mercaptopyruvate:cyanide sulfurtransferase, EC 2.8.1.2
   Sulfite + Mercaptopyruvate <-> Pyruvate + H2S2O3  (cytosol)
   Genes: bri:FDF13_08965

3. L-Cystine L-Cysteine-Lyase (Deaminating), EC 4.4.1.1, 4.4.1.8
   L-Cystine + H2O <-> Thiocysteine + NH3 + Pyruvate  (cytosol)
   Genes: ncz:NCTC10294_00448

4. Homoserine O-Succinyltransferase, EC 2.3.1.46
   Succinyl-CoA + L-Homoserine -> O-Succinyl-L-homoserine + CoA  (cytosol)
   Genes: mcub:MCBB_1047 or tas:TASI_1417 or ncz:NCTC10294_00874

5. Acetyl-CoA:L-homoserine O-acetyltransferase, EC 2.3.1.31
   Acetyl-CoA + L-Homoserine -> O-Acetyl-L-homoserine + CoA  (cytosol)
   Genes: mcub:MCBB_1047 or tas:TASI_1417 or ncz:NCTC10294_00874

6. Serine Acetyltransferase, EC 2.3.1.30
   Acetyl-CoA + L-Serine <-> CoA + O-Acetyl-L-serine  (cytosol)
   Genes: ncz:NCTC10294_00216

7. Cysteine Synthase, EC 2.5.1.47, 2.5.1.65
   H2S + O-Acetyl-L-serine -> Acetate + L-Cysteine  (cytosol)
   Genes: ncz:NCTC10294_00403 or pfla:Pflav_073950

8. CGT, EC 2.6.1.1, 2.6.1.3
   Mercaptopyruvate + L-Glutamate <-> L-Cysteine + 2-Oxoglutarate  (cytosol)
   Genes: ncz:NCTC10294_00190

9. L-Cysteate:2-oxoglutarate aminotransferase, EC 2.6.1.1
   L-Cysteate + 2-Oxoglutarate <-> 3-Sulfopyruvate + L-Glutamate  (cytosol)
   Genes: ncz:NCTC10294_00190

10. 3-Sulfino-L-Alanine:2-Oxoglutarate Aminotransferase, EC 2.6.1.1
   3-Sulfinoalanine + 2-Oxoglutarate <-> 3-Sulfinopyruvate + L-Glutamate  (cytosol)
   Genes: ncz:NCTC10294_00190

11. 2-keto-4-methylthiobutyrate transamination, EC 2.6.1.5, 2.6.1.57
   4-methylthio 2-oxobutyrate + L-Glutamate <-> 2-Oxoglutarate + L-Methionine  (cytosol)
   Genes: ncz:NCTC10294_01142

12. L-methionine:oxidized-thioredoxin S-oxidoreductase, EC 1.8.4.13, 1.8.4.14
   L-Methionine + trdox + H2O <-> L-Methionine S-oxide + trdrd  (cytosol)
   Genes: aqs:DKK66_01350

13. Methionine Adenosyltransferase, EC 2.5.1.6
   H2O + ATP + L-Methionine -> Phosphate + PPi + S-Adenosyl-L-methionine + H+  (cytosol)
   Genes: ncz:NCTC10294_00158

14. DNA (cytosine-5-)-methyltransferase, EC 2.1.1.37
   DNA cytosine + S-Adenosyl-L-methionine <-> DNA 5-methylcytosine + S-Adenosyl-homocysteine + H+  (cytosol)
   Genes: ncz:NCTC10294_01465 or plh:VT85_23895 or ncz:NCTC10294_01468

15. S-Adenosyl-L-homocysteine homocysteinylribohydrolase, EC 3.2.2.9
   H2O + S-Adenosyl-homocysteine <-> S-Ribosylhomocysteine + Adenine  (cytosol)
   Genes: ncz:NCTC10294_00407

16. 5'-methylthioadenosine nucleosidase, EC 3.2.2.16, 3.2.2.9
   H2O + 5-Methylthioadenosine <-> 5-Methylthio-D-ribose + Adenine  (cytosol)
   Genes: ncz:NCTC10294_00407

17. S-(5-deoxy-D-ribos-5-yl)-L-homocysteine homocysteine-lyase[(4S)-4,5-dihydroxypentan-2,3-dione-forming], EC 4.4.1.21
   S-Ribosylhomocysteine -> N-(3-Oxododecanoyl)homoserine lactone + Homocysteine  (cytosol)
   Genes: ncz:NCTC10294_01437

18. 5-Methyltetrahydropteroyltriglutamate---Homocysteine S-Methyltransferase, EC 2.1.1.14
   5-Methyltetrahydropteroyltri-L-glutamate + Homocysteine -> Tetrahydropteroyltri-L-glutamate + L-Methionine  (cytosol)
   Genes: ncz:NCTC10294_00869

19. 5-Methyltetrahydrofolate:L-homocysteine S-methyltransferase, EC 2.1.1.13
   Homocysteine + 5-Methyltetrahydrofolate <-> L-Methionine + Tetrahydrofolate  (cytosol)
   Genes: daa:AKL17_2636

20. L-Cysteine Hydrogen-Sulfide-Lyase (Deaminating; Pyruvate-Forming), EC 4.1.99.1, 4.4.1.1, 4.4.1.28
   H2O + L-Cysteine -> NH3 + Pyruvate + H+ + H2S  (cytosol)
   Genes: ncz:NCTC10294_00448

21. Beta-cystathionase, EC 4.4.1.8
   (2R)-2-azaniumyl-4-{[(2R)-2-azaniumyl-2-carboxylatoethyl]sulfanyl}butanoate + H2O -> NH3 + Pyruvate + Homocysteine  (cytosol)
   Genes: ncz:NCTC10294_00448

22. Putrescine Aminopropyltransferase, EC 2.5.1.16
   Putrescine + S-Adenosylmethioninamine <-> 5-Methylthioadenosine + Spermidine + H+  (cytosol)
   Genes: ncz:NCTC10294_00927

23. S-Adenosylmethioninamine:Spermidine 3-Aminopropyltransferase, EC 2.5.1.16, 2.5.1.22
   Spermine + H+ + 5-Methylthioadenosine <-> Spermidine + S-Adenosylmethioninamine  (cytosol)
   Genes: ncz:NCTC10294_00927

Genes: ncz:NCTC10294_00190, ncz:NCTC10294_01297, ncz:NCTC10294_00927, bri:FDF13_08965, aqs:DKK66_01350, ncz:NCTC10294_00403, pfla:Pflav_073950, ncz:NCTC10294_00407, ncz:NCTC10294_01465, plh:VT85_23895, ncz:NCTC10294_01468, ncz:NCTC10294_01437, mcub:MCBB_1047, tas:TASI_1417, ncz:NCTC10294_00874, ncz:NCTC10294_00158, ncz:NCTC10294_00216, ncz:NCTC10294_00448, ncz:NCTC10294_00869, ncz:NCTC10294_01142, daa:AKL17_2636

Subsystem: Cysteine and methionine metabolism